Pathway: Carbon metabolism - Dyella kyungheensis
KEGG pathway dky01200
Organism: Dyella kyungheensis (Prokaryotes > Bacteria > other Gammaproteobacteria > Dyella)
Derived from the reference map by orthology, which does not show that the pathway is active here.
Only part of this genome's gene assignments is listed here.
Class: Pathway map

## Glycolysis (Embden-Meyerhof pathway), glucose => pyruvate (module M00001, complete in this genome)
1. alpha-D-Glucose => alpha-D-Glucose 6-phosphate. Reaction R01786 or R02189 or R09085.
2. alpha-D-Glucose 6-phosphate <=> D-Fructose 6-phosphate (R13199, EC 5.3.1.9). Catalysed by glucose-6-phosphate isomerase: pgi (ACN9MB_15670).
3. D-Fructose 6-phosphate => D-Fructose 1,6-bisphosphate. Reaction R00756 or R05805.
4. D-Fructose 1,6-bisphosphate <=> Glycerone phosphate + D-Glyceraldehyde 3-phosphate (R01068, EC 4.1.2.13). Catalysed by fructose-bisphosphate aldolase, class I: ACN9MB_04055.
5. Glycerone phosphate <=> D-Glyceraldehyde 3-phosphate. D-Glyceraldehyde 3-phosphate <=> Glycerone phosphate (R01015, EC 5.3.1.1). Catalysed by triosephosphate isomerase (TIM): tpiA (ACN9MB_12240).
6. D-Glyceraldehyde 3-phosphate <=> 3-Phospho-D-glyceroyl phosphate. D-Glyceraldehyde 3-phosphate + Orthophosphate + NAD+ <=> 3-Phospho-D-glyceroyl phosphate + NADH + H+ (R01061, EC 1.2.1.12). Catalysed by glyceraldehyde 3-phosphate dehydrogenase (phosphorylating): gap (ACN9MB_04025).
7. 3-Phospho-D-glyceroyl phosphate <=> 3-Phospho-D-glycerate. Reaction R01512.
8. 3-Phospho-D-glycerate <=> 2-Phospho-D-glycerate. 2-Phospho-D-glycerate <=> 3-Phospho-D-glycerate (R01518, EC 5.4.2.11). Catalysed by 2,3-bisphosphoglycerate-dependent phosphoglycerate mutase: gpmA (ACN9MB_21450).
9. 2-Phospho-D-glycerate <=> Phosphoenolpyruvate. 2-Phospho-D-glycerate <=> Phosphoenolpyruvate + H2O (R00658, EC 4.2.1.11). Catalysed by enolase 1/2/3: eno (ACN9MB_08815).
10. Phosphoenolpyruvate => Pyruvate. ATP + Pyruvate <=> ADP + Phosphoenolpyruvate (R00200, EC 2.7.1.40). Catalysed by pyruvate kinase: pyk (ACN9MB_04045).

## Pentose phosphate pathway, oxidative phase, glucose-6P => ribulose-5P (module M00006, complete in this genome)
1. beta-D-Glucose 6-phosphate => D-Glucono-1,5-lactone 6-phosphate. beta-D-Glucose 6-phosphate + NADP+ <=> D-Glucono-1,5-lactone 6-phosphate + NADPH + H+ (R02736, EC 1.1.1.363, 1.1.1.49). Catalysed by glucose-6-phosphate 1-dehydrogenase: zwf (ACN9MB_06910), zwf (ACN9MB_21905). Alternatively: beta-D-Glucose 6-phosphate + NAD+ <=> D-Glucono-1,5-lactone 6-phosphate + NADH + H+ (R10907, EC 1.1.1.363). Catalysed by glucose-6-phosphate 1-dehydrogenase: zwf.
2. D-Glucono-1,5-lactone 6-phosphate => 6-Phospho-D-gluconate. D-Glucono-1,5-lactone 6-phosphate + H2O <=> 6-Phospho-D-gluconate (R02035, EC 3.1.1.31). Catalysed by 6-phosphogluconolactonase: pgl (ACN9MB_21900).
3. 6-Phospho-D-gluconate => D-Ribulose 5-phosphate. 6-Phospho-D-gluconate + NADP+ <=> D-Ribulose 5-phosphate + CO2 + NADPH + H+ (R01528, EC 1.1.1.44). Catalysed by 6-phosphogluconate dehydrogenase: gndA (ACN9MB_01095), gnd (ACN9MB_11205). Alternatively: 6-Phospho-D-gluconate + NAD+ <=> D-Ribulose 5-phosphate + CO2 + NADH + H+ (R10221, EC 1.1.1.343). Catalysed by 6-phosphogluconate dehydrogenase: gndA, gnd.

## Methylcitrate cycle (module M00982, complete in this genome)
1. Oxaloacetate + Propanoyl-CoA <=> 2-Methylcitrate. 2-Methylcitrate + CoA <=> Propanoyl-CoA + Oxaloacetate + H2O (R00931, EC 2.3.3.5). Catalysed by 2-methylcitrate synthase: prpC (ACN9MB_14290).
2. 2-Methylcitrate => 2-Methyl-trans-aconitate. 2-Methylcitrate <=> 2-Methyl-trans-aconitate + H2O (R11263, EC 4.2.1.117). Catalysed by 2-methylcitrate dehydratase (2-methyl-trans-aconitate forming): acnD (ACN9MB_06060).
3. 2-Methyl-trans-aconitate <=> (Z)-But-2-ene-1,2,3-tricarboxylate (R11264, EC 5.3.3.-). Catalysed by 2-methylaconitate isomerase: prpF (ACN9MB_06070).
4. (Z)-But-2-ene-1,2,3-tricarboxylate <=> (2S,3R)-3-Hydroxybutane-1,2,3-tricarboxylate. (2S,3R)-3-Hydroxybutane-1,2,3-tricarboxylate <=> (Z)-But-2-ene-1,2,3-tricarboxylate + H2O (R04425, EC 4.2.1.99). Catalysed by aconitate hydratase 2 / 2-methylisocitrate dehydratase: acnB (ACN9MB_12290); aconitate hydratase A / 2-methylisocitrate dehydratase: acnA (ACN9MB_12295).
5. (2S,3R)-3-Hydroxybutane-1,2,3-tricarboxylate <=> Succinate. (2S,3R)-3-Hydroxybutane-1,2,3-tricarboxylate <=> Pyruvate + Succinate (R00409, EC 4.1.3.30). Catalysed by isocitrate/methylisocitrate lyase: aceA (ACN9MB_21420); methylisocitrate lyase: prpB (ACN9MB_14295).
6. Succinate <=> Fumarate. Quinone + Succinate <=> Hydroquinone + Fumarate (R02164, EC 1.3.5.1). Catalysed by succinate dehydrogenase flavoprotein subunit: sdhA (ACN9MB_07610); succinate dehydrogenase membrane anchor subunit: sdhD (ACN9MB_07605).
7. Fumarate <=> (S)-Malate. Reaction R01082.
8. (S)-Malate <=> Oxaloacetate. (S)-Malate + NAD+ <=> Oxaloacetate + NADH + H+ (R00342, EC 1.1.1.37). Catalysed by malate dehydrogenase: ACN9MB_14315.

## Glyoxylate cycle (module M00012, complete in this genome)
1. Acetyl-CoA + Oxaloacetate <=> Citrate. Citrate + CoA <=> Acetyl-CoA + H2O + Oxaloacetate (R00351, EC 2.3.3.5). Catalysed by 2-methylcitrate synthase: prpC.
2. Citrate => cis-Aconitate. Citrate <=> cis-Aconitate + H2O (R01325, EC 4.2.1.3). Catalysed by aconitate hydratase 2 / 2-methylisocitrate dehydratase: acnB; aconitate hydratase A / 2-methylisocitrate dehydratase: acnA.
3. cis-Aconitate => Isocitrate. Isocitrate <=> cis-Aconitate + H2O (R01900, EC 4.2.1.3). Catalysed by aconitate hydratase 2 / 2-methylisocitrate dehydratase: acnB; aconitate hydratase A / 2-methylisocitrate dehydratase: acnA.
4. Isocitrate => Glyoxylate. Isocitrate <=> Succinate + Glyoxylate (R00479, EC 4.1.3.1). Catalysed by isocitrate/methylisocitrate lyase: aceA.
5. Acetyl-CoA + Glyoxylate <=> (S)-Malate. (S)-Malate + CoA <=> Acetyl-CoA + H2O + Glyoxylate (R00472, EC 2.3.3.9). Catalysed by malate synthase: aceB (ACN9MB_21415).
6. (S)-Malate <=> Oxaloacetate. Reaction R00342 (ACN9MB_14315), as in step 8 of module M00982.

## Pentose phosphate pathway, non-oxidative phase, fructose-6P => ribose-5P (module M00007, complete in this genome)
1. D-Fructose 6-phosphate + D-Glyceraldehyde 3-phosphate <=> D-Erythrose 4-phosphate + D-Xylulose 5-phosphate (R01067, EC 2.2.1.1). Catalysed by transketolase: tkt (ACN9MB_04065), tkt (ACN9MB_06920).
2. D-Erythrose 4-phosphate + D-Fructose 6-phosphate <=> Sedoheptulose 7-phosphate + D-Glyceraldehyde 3-phosphate. Sedoheptulose 7-phosphate + D-Glyceraldehyde 3-phosphate <=> D-Erythrose 4-phosphate + D-Fructose 6-phosphate (R08575, EC 2.2.1.2). Catalysed by transaldolase: tal (ACN9MB_03600).
3. Sedoheptulose 7-phosphate + D-Glyceraldehyde 3-phosphate <=> D-Ribose 5-phosphate + D-Xylulose 5-phosphate (R01641, EC 2.2.1.1). Catalysed by transketolase: tkt.
4. D-Xylulose 5-phosphate <=> D-Ribulose 5-phosphate. Reaction R01529.
5. D-Ribulose 5-phosphate <=> D-Ribose 5-phosphate. D-Ribose 5-phosphate <=> D-Ribulose 5-phosphate (R01056, EC 5.3.1.6). Catalysed by ribose 5-phosphate isomerase A: rpiA (ACN9MB_19440).

## Reductive pentose phosphate cycle (Calvin cycle) (module M00165, partly present)
1. CO2 + D-Ribulose 1,5-bisphosphate => 3-Phospho-D-glycerate. Reaction R00024.
2. 3-Phospho-D-glycerate <=> 3-Phospho-D-glyceroyl phosphate. Reaction R01512.
3. 3-Phospho-D-glyceroyl phosphate <=> D-Glyceraldehyde 3-phosphate. Reaction R01061 (gap), as in step 6 of module M00001.
4. D-Glyceraldehyde 3-phosphate <=> Glycerone phosphate. Reaction R01015 (tpiA), as in step 5 of module M00001.
5. D-Glyceraldehyde 3-phosphate + Glycerone phosphate <=> D-Fructose 1,6-bisphosphate. Reaction R01068 (ACN9MB_04055), as in step 4 of module M00001.
6. D-Fructose 1,6-bisphosphate => D-Fructose 6-phosphate. D-Fructose 1,6-bisphosphate + H2O <=> D-Fructose 6-phosphate + Orthophosphate (R00762, EC 3.1.3.11). Catalysed by fructose-1,6-bisphosphatase I: ACN9MB_00125.
7. D-Fructose 6-phosphate + D-Glyceraldehyde 3-phosphate <=> D-Erythrose 4-phosphate + D-Xylulose 5-phosphate. Reaction R01067 (tkt), as in step 1 of module M00007.
8. D-Erythrose 4-phosphate + Glycerone phosphate => Sedoheptulose 1,7-bisphosphate. Sedoheptulose 1,7-bisphosphate <=> Glycerone phosphate + D-Erythrose 4-phosphate (R01829, EC 4.1.2.13). Catalysed by fructose-bisphosphate aldolase, class I: ACN9MB_04055.
9. From the product of step 7: D-Erythrose 4-phosphate + D-Fructose 6-phosphate <=> Sedoheptulose 7-phosphate + D-Glyceraldehyde 3-phosphate. Reaction R08575 (tal), as in step 2 of module M00007.
10. From the product of step 8: Sedoheptulose 1,7-bisphosphate => Sedoheptulose 7-phosphate. Reaction R01845.
11. Sedoheptulose 7-phosphate + D-Glyceraldehyde 3-phosphate <=> D-Ribose 5-phosphate + D-Xylulose 5-phosphate. Reaction R01641 (tkt), as in step 3 of module M00007.
12. D-Ribose 5-phosphate <=> D-Ribulose 5-phosphate. Reaction R01056 (rpiA), as in step 5 of module M00007.
13. From the product of step 11: D-Xylulose 5-phosphate <=> D-Ribulose 5-phosphate. Reaction R01529.
14. D-Ribulose 5-phosphate => D-Ribulose 1,5-bisphosphate. Reaction R01523.

## Glycine cleavage system (module M00621, partly present)
1. Glycine + Lipoylprotein => [Protein]-S8-aminomethyldihydrolipoyllysine + CO2. Reaction R03425.
2. [Protein]-S8-aminomethyldihydrolipoyllysine + Tetrahydrofolate <=> Dihydrolipoylprotein + 5,10-Methylenetetrahydrofolate + Ammonia (R04125, EC 2.1.2.10). Catalysed by glycine cleavage system T protein (aminomethyltransferase): gcvT (ACN9MB_04320).
3. Dihydrolipoylprotein => Lipoylprotein. Dihydrolipoylprotein + NAD+ <=> Lipoylprotein + NADH + H+ (R03815, EC 1.8.1.4). Catalysed by dihydrolipoyl dehydrogenase: lpdA (ACN9MB_08015), lpdA (ACN9MB_19705).
4. From the substrate of step 2: Glycine + Tetrahydrofolate => Ammonia + 5,10-Methylenetetrahydrofolate. Glycine + Tetrahydrofolate + NAD+ <=> 5,10-Methylenetetrahydrofolate + Ammonia + CO2 + NADH + H+ (R01221, EC 1.4.1.27). Catalysed by dihydrolipoyl dehydrogenase: lpdA; glycine cleavage system T protein (aminomethyltransferase): gcvT; glycine cleavage system H protein: gcvH (ACN9MB_04325).

## Further reactions
  Acetyl-CoA => Malonyl-CoA. ATP + Acetyl-CoA + HCO3- <=> ADP + Orthophosphate + Malonyl-CoA (R00742, EC 6.4.1.2). Catalysed by acetyl-CoA carboxylase, biotin carboxylase subunit: accC (ACN9MB_02915); acetyl-CoA carboxylase carboxyl transferase subunit beta: accD (ACN9MB_08245); acetyl-CoA carboxylase biotin carboxyl carrier protein: accB (ACN9MB_02920).
  Acetoacetyl-CoA <=> Acetyl-CoA. 2 Acetyl-CoA <=> CoA + Acetoacetyl-CoA (R00238, EC 2.3.1.9). Catalysed by acetyl-CoA C-acetyltransferase: ACN9MB_11665.
  Pyruvate => Phosphoenolpyruvate. ATP + Pyruvate + H2O <=> AMP + Phosphoenolpyruvate + Orthophosphate (R00199, EC 2.7.9.2). Catalysed by pyruvate, water dikinase: ppsA (ACN9MB_09505).
  Phosphoenolpyruvate => Oxaloacetate. Orthophosphate + Oxaloacetate <=> H2O + Phosphoenolpyruvate + CO2 (R00345, EC 4.1.1.31). Catalysed by phosphoenolpyruvate carboxylase: ppc (ACN9MB_18930).
  Succinate <=> Succinyl-CoA. ATP + Succinate + CoA <=> ADP + Orthophosphate + Succinyl-CoA (R00405, EC 6.2.1.5). Catalysed by succinyl-CoA synthetase alpha subunit: sucD (ACN9MB_18225); succinyl-CoA synthetase beta subunit: sucC (ACN9MB_18230).
  Glycine => L-Serine. 5,10-Methylenetetrahydrofolate + Glycine + H2O <=> Tetrahydrofolate + L-Serine (R00945, EC 2.1.2.1). Catalysed by glycine hydroxymethyltransferase: glyA (ACN9MB_04730).
  D-Glycerate => 3-Phospho-D-glycerate. ATP + D-Glycerate <=> ADP + 3-Phospho-D-glycerate (R01514, EC 2.7.1.31). Catalysed by D-glycerate 3-kinase: ACN9MB_05030.
  Acetate => Acetyl-CoA. ATP + Acetate + CoA <=> AMP + Diphosphate + Acetyl-CoA (R00235, EC 6.2.1.1). Catalysed by acetyl-CoA synthetase: acs (ACN9MB_00070).
  10-Formyltetrahydrofolate => 5,10-Methenyltetrahydrofolate. 5,10-Methenyltetrahydrofolate + H2O <=> 10-Formyltetrahydrofolate + H+ (R01655, EC 3.5.4.9). Catalysed by methylenetetrahydrofolate dehydrogenase (NADP+) / methenyltetrahydrofolate cyclohydrolase: folD (ACN9MB_11770).
  5,10-Methenyltetrahydrofolate => 5,10-Methylenetetrahydrofolate. 5,10-Methylenetetrahydrofolate + NADP+ <=> 5,10-Methenyltetrahydrofolate + NADPH (R01220, EC 1.5.1.5). Catalysed by methylenetetrahydrofolate dehydrogenase (NADP+) / methenyltetrahydrofolate cyclohydrolase: folD.
  5,10-Methylenetetrahydrofolate => 5-Methyltetrahydrofolate. 5-Methyltetrahydrofolate + NAD+ <=> 5,10-Methylenetetrahydrofolate + NADH + H+ (R07168, EC 1.5.1.54). Catalysed by methylenetetrahydrofolate reductase (NADH): metF (ACN9MB_18995).
  6-Phospho-D-gluconate => 2-Dehydro-3-deoxy-6-phospho-D-gluconate. 6-Phospho-D-gluconate <=> 2-Dehydro-3-deoxy-6-phospho-D-gluconate + H2O (R02036, EC 4.2.1.12). Catalysed by phosphogluconate dehydratase: edd (ACN9MB_21895).
  3-Phosphonooxypyruvate => O-Phospho-L-serine. O-Phospho-L-serine + 2-Oxoglutarate <=> 3-Phosphonooxypyruvate + L-Glutamate (R04173, EC 2.6.1.52). Catalysed by phosphoserine aminotransferase: serC (ACN9MB_11920).
  Citrate <=> Isocitrate (R01324, EC 4.2.1.3). Catalysed by aconitate hydratase 2 / 2-methylisocitrate dehydratase: acnB; aconitate hydratase A / 2-methylisocitrate dehydratase: acnA.
  Pyruvate => Acetyl-CoA. Pyruvate + CoA + NAD+ <=> Acetyl-CoA + CO2 + NADH + H+ (R00209, EC 1.2.1.104). Catalysed by pyruvate dehydrogenase E1 component: aceE (ACN9MB_19835); dihydrolipoyl dehydrogenase: lpdA; pyruvate dehydrogenase E2 component (dihydrolipoyllysine-residue acetyltransferase): aceF (ACN9MB_19710).
  Crotonoyl-CoA => Butanoyl-CoA. Butanoyl-CoA + NAD+ <=> Crotonoyl-CoA + NADH + H+ (R01171, EC 1.3.1.44). Catalysed by enoyl-[acyl-carrier protein] reductase / trans-2-enoyl-CoA reductase (NAD+): fabV (ACN9MB_12025).
  2-Oxoglutarate => Succinyl-CoA. 2-Oxoglutarate + CoA + NAD+ <=> Succinyl-CoA + CO2 + NADH + H+ (R08549, EC 1.2.1.105). Catalysed by dihydrolipoyl dehydrogenase: lpdA; 2-oxoglutarate dehydrogenase E2 component (dihydrolipoamide succinyltransferase): odhB (ACN9MB_08020).
  alpha-D-Glucose 6-phosphate <=> beta-D-Fructose 6-phosphate (R02740, EC 5.3.1.9). Catalysed by glucose-6-phosphate isomerase: pgi.
  Formate => CO2. Formate + NAD+ <=> H+ + CO2 + NADH (R00519, EC 1.17.1.9). Catalysed by formate dehydrogenase major subunit: fdnG (ACN9MB_06930), fdhF (ACN9MB_14090); formate dehydrogenase iron-sulfur subunit: fdxH (ACN9MB_06935).
  Dimethylamine => Methylamine. Dimethylamine + H2O + Electron-transferring flavoprotein <=> Methylamine + Formaldehyde + Reduced electron-transferring flavoprotein (R01588, EC 1.5.8.1). Catalysed by dimethylamine/trimethylamine dehydrogenase: ACN9MB_01420.
  Trimethylamine => Dimethylamine. Trimethylamine + H2O + Electron-transferring flavoprotein <=> Dimethylamine + Formaldehyde + Reduced electron-transferring flavoprotein (R02511, EC 1.5.8.2). Catalysed by dimethylamine/trimethylamine dehydrogenase: ACN9MB_01420.
  Formaldehyde => Formate. S-Formylglutathione + H2O <=> Formate + Glutathione (R00527, EC 3.1.2.12). Catalysed by S-formylglutathione hydrolase: fghA (ACN9MB_06240).

## Modules complete in this genome
  Citrate cycle, first carbon oxidation, oxaloacetate => 2-oxoglutarate (M00010)
  Citrate cycle, second carbon oxidation, 2-oxoglutarate => oxaloacetate (M00011)
  Glyoxylate cycle (M00012)
  Glycolysis, core module involving three-carbon compounds (M00002)
  Pentose phosphate pathway, oxidative phase, glucose-6P => ribulose-5P (M00006)
  Glycolysis (Embden-Meyerhof pathway), glucose => pyruvate (M00001)
  Pentose phosphate pathway, non-oxidative phase, fructose-6P => ribose-5P (M00007)
  Entner-Doudoroff pathway, glucose-6P => glyceraldehyde-3P + pyruvate (M00008)
  CAM (Crassulacean acid metabolism), dark (M00168)
  Pyruvate oxidation, pyruvate => acetyl-CoA (M00307)
  Methylcitrate cycle (M00982)
